One subsystem of YL58 (AGStecher/OMM12-Resource), a genome-scale metabolic model of Blautia producta: 17 reactions and 7 genes.

1. 2-phospho-D-glycerate hydro-lyase (phosphoenolpyruvate-forming), EC 4.2.1.11
   2-Phospho-D-glycerate ⇌ H2O + Phosphoenolpyruvate  (cytosol)
   Genes: QQQ92556_1
   KEGG R00658; MetaNetX MNXR97932

2. ATP:pyruvate 2-O-phosphotransferase, EC 2.7.1.40
   H+ + ADP + Phosphoenolpyruvate → Pyruvate + ATP  (cytosol)
   Genes: QQQ94060_1
   KEGG R00200; MetaNetX MNXR103371

3. 2-dehydro-3-deoxy-D-galactonate-6-phosphate D-glyceraldehyde-3-phosphate-lyase (pyruvate-forming), EC 4.1.2.55, 4.1.2.14
   2-Dehydro-3-deoxy-D-galactonate 6-phosphate ⇌ Pyruvate + Glyceraldehyde3-phosphate  (cytosol)
   KEGG R01064; MetaNetX MNXR97220

4. 2-dehydro-3-deoxy-D-gluconate-6-phosphate D-glyceraldehyde-3-phosphate-lyase, EC 4.1.2.55, 4.1.2.14
   2-Keto-3-deoxy-6-phosphogluconate ⇌ Pyruvate + Glyceraldehyde3-phosphate  (cytosol)
   KEGG R05605; MetaNetX MNXR97897

5. D-4-Hydroxy-2-oxoglutarate glyoxylate-lyase, EC 4.1.1.112, 4.1.1.3, 7.2.4.2
   (2R)-2-hydroxy-4-oxopentanedioate ⇌ Pyruvate + Glyoxalate  (cytosol)
   Genes: QQQ92900_1 and QQQ92901_1

6. GTP:pyruvate 2-O-phosphotransferase, EC 2.7.1.40
   H+ + Phosphoenolpyruvate + GDP → Pyruvate + GTP  (cytosol)
   Genes: QQQ94060_1
   KEGG R00430; MetaNetX MNXR100460

7. CTP:pyruvate 2-O-phosphotransferase, EC 2.7.1.40
   H+ + Phosphoenolpyruvate + CDP → Pyruvate + CTP  (cytosol)
   Genes: QQQ94060_1
   KEGG R00572; MetaNetX MNXR103373

8. UTP:pyruvate 2-O-phosphotransferase, EC 2.7.1.40
   H+ + UDP + Phosphoenolpyruvate → Pyruvate + UTP  (cytosol)
   Genes: QQQ94060_1
   KEGG R00659; MetaNetX MNXR103372

9. ITP:pyruvate 2-O-phosphotransferase, EC 2.7.1.40
   H+ + Phosphoenolpyruvate + IDP → Pyruvate + ITP  (cytosol)
   Genes: QQQ94060_1
   KEGG R00724; MetaNetX MNXR103374

10. dATP:pyruvate 2-O-phosphotransferase, EC 2.7.1.40
   H+ + Phosphoenolpyruvate + dADP → Pyruvate + dATP  (cytosol)
   Genes: QQQ94060_1
   KEGG R01138; MetaNetX MNXR97145

11. dGTP:pyruvate 2-O-phosphotransferase, EC 2.7.1.40
   H+ + Phosphoenolpyruvate + dGDP → Pyruvate + dGTP  (cytosol)
   Genes: QQQ94060_1
   KEGG R01858; MetaNetX MNXR95613

12. NTP:pyruvate O2-phosphotransferase, EC 2.7.1.40
   H+ + Phosphoenolpyruvate + NDP → Pyruvate + NTP  (cytosol)
   Genes: QQQ94060_1
   KEGG R02320; MetaNetX MNXR107441

13. 2-Phospho-D-glycerate 2,3-phosphomutase, EC 5.4.2.12
   2-Phospho-D-glycerate ⇌ 3-Phosphoglycerate  (cytosol)
   Genes: QQQ92548_1
   KEGG R01518; MetaNetX MNXR102547

14. D-gluconate hydro-lyase (2-dehydro-3-deoxy-D-gluconate-forming), EC 4.2.1.140, 4.2.1.39
   GLCN → H2O + 2-keto-3-deoxygluconate  (cytosol)
   Genes: QQQ92447_1
   MetaNetX MNXR107047

15. ATP:2-dehydro-3-deoxy-D-gluconate 6-phosphotransferase, EC 2.7.1.178, 2.7.1.45
   ATP + 2-keto-3-deoxygluconate → H+ + ADP + 2-Keto-3-deoxy-6-phosphogluconate  (cytosol)
   Genes: QQQ92325_1
   MetaNetX MNXR97216

16. ATP:2-dehydro-3-deoxy-D-gluconate 6-phosphotransferase, EC 2.7.1.178, 2.7.1.45
   ATP + 2-keto-3-deoxygluconate → H+ + ADP + 2-Dehydro-3-deoxy-D-galactonate 6-phosphate  (cytosol)
   Genes: QQQ92325_1

17. 3-Phospho-D-erythronate hydro-lyase, EC 4.2.1.11
   3-Phospho-D-erythronate ⇌ H2O + Phosphoenol-4-deoxy-3-tetrulosonate  (cytosol)
   Genes: QQQ92556_1
   KEGG R04206; MetaNetX MNXR108733

Subsystem: Entner-Doudoroff pathway III (semi-phosphorylative)